One subsystem of Path2Models BMID000000141665, a genome-scale metabolic model of Anaplasma marginale (strain St. Maries): 13 reactions and 10 genes.
The model assigns no subsystems; reactions are grouped by the KEGG pathway of their KEGG reaction, so a group may be only a fragment of its pathway. Arrows are two-way because the pipeline did not curate directions.

- H(+) + UDP-N-acetylmuramoyl-L-alanyl-D-glutamyl-6-carboxy-L-lysyl-D-alanyl-D-alanine + ADP + phosphate <=> UDP-N-acetylmuramoyl-L-alanyl-D-gamma-glutamyl-meso-2,6-diaminoheptanedioate(4-) + ATP + D-alanyl-D-alanine in the intracellular. UDP-N-acetylmuramoyl-L-alanyl-D-glutamyl-meso-2,6-diaminoheptanedioate:D-alanyl-D-alanine ligase(ADP-forming) (EC 6.3.2.10, 6.3.2.15), encoded by AM807.
- H(+) + ADP + UDP-N-acetyl-alpha-D-muramoyl-L-alanyl-gamma-D-glutamyl-L-lysyl-D-alanyl-D-alanine + phosphate <=> ATP + D-alanyl-D-alanine + UDP-N-acetylmuramoyl-L-alanyl-D-gamma-glutamyl-L-lysine(3-) in the intracellular. UDP-N-acetylmuramoyl-L-alanyl-D-glutamyl-L-lysine:alanyl-D-alanine ligase (ADP-forming) (EC 6.3.2.10), encoded by AM807.
- H(+) + D-alanyl-D-alanine + ADP + phosphate <=> 2 D-alanine zwitterion + ATP in the intracellular. D-alanine:D-alanine ligase (ADP-forming) (EC 6.3.2.4), encoded by AM205.
- H(+) + UDP-N-acetylmuramoyl-L-alanyl-D-gamma-glutamyl-meso-2,6-diaminoheptanedioate(4-) + ADP + phosphate <=> ATP + meso-2,6-diaminopimelic acid dizwitterion + UDP-N-acetylmuramoyl-L-alanyl-D-glutamate(4-) in the intracellular. UDP-N-acetylmuramoyl-L-alanyl-D-glutamate:(L)-meso-2,6-diaminoheptanedioate gamma-ligase (ADP-forming) (EC 6.3.2.13), encoded by AM282.
- H(+) + ADP + phosphate + UDP-N-acetylmuramoyl-L-alanyl-D-glutamate(4-) <=> UDP-N-acetylmuramoyl-L-alaninate(3-) + ATP + D-glutamate in the intracellular. UDP-N-acetylmuramoyl-L-alanine:D-glutamate ligase(ADP-forming) (EC 6.3.2.9), encoded by AM243.
- H(+) + UDP-N-acetylmuramoyl-L-alaninate(3-) + ADP + phosphate <=> ATP + L-alanine zwitterion + UDP-N-acetyl-alpha-D-muramate in the intracellular. UDP-N-acetylmuramate:L-alanine ligase (ADP-forming) (EC 6.3.2.8), encoded by AM010 or AM011.
- H(+) + NADH(2-) + UDP-N-acetyl-3-O-(1-carboxylatovinyl)-alpha-D-glucosamine <=> UDP-N-acetyl-alpha-D-muramate + NAD(+) in the intracellular. UDP-N-acetylmuramate:NADP+ oxidoreductase (EC 1.1.1.158), encoded by AM701.
- H(+) + UDP-N-acetyl-3-O-(1-carboxylatovinyl)-alpha-D-glucosamine + NADPH <=> NADP(+) + UDP-N-acetyl-alpha-D-muramate in the intracellular. UDP-N-acetylmuramate:NADP+ oxidoreductase (EC 1.1.1.158), encoded by AM701.
- H(+) + undecaprenyldiphosphonato-N-acetyl-(N-acetylglucosaminyl)muramoyl-L-alanyl-gamma-D-glutamyl-L-lysyl-D-alanyl-D-alanine + UDP <=> undecaprenyldiphosphonato-N-acetylmuramoyl-L-alanyl-D-gamma-glutamyl-L-lysyl-D-alanyl-D-alanine + UDP-N-acetyl-alpha-D-glucosamine(2-) in the intracellular. UDP-N-acetyl-D-glucosamine:N-acetyl-alpha-D-muramyl(oyl-L-Ala-gamma-D-Glu-L-Lys-D-Ala-D-Ala)-diphosphoundecaprenol 4-beta-N-acetylglucosaminlytransferase (EC 2.4.1.227), encoded by AM471.
- undecaprenyldiphosphonato-N-acetylmuramoyl-L-alanyl-D-gamma-glutamyl-L-lysyl-D-alanyl-D-alanine + UMP(2-) <=> UDP-N-acetyl-alpha-D-muramoyl-L-alanyl-gamma-D-glutamyl-L-lysyl-D-alanyl-D-alanine + ditrans,octacis-undecaprenyl phosphate in the intracellular. UDPMurAc(oyl-L-Ala-D-gamma-Glu-L-Lys-D-Ala-D-Ala):undecaprenyl-phosphate phospho-N-acetylmuramoyl-pentapeptide-transferase (EC 2.7.8.13), encoded by AM1207.
- UDP-N-acetylmuramoyl-L-alanyl-D-glutamyl-6-carboxy-L-lysyl-D-alanyl-D-alanine + ditrans,octacis-undecaprenyl phosphate <=> N-acetylmuramoyl-L-alanyl-D-glutamyl-meso-2,6-diaminopimelyl-D-alanyl-D-alanine-diphosphoundecaprenol + UMP(2-) in the intracellular. UDP-N-acetylmuramoyl-L-alanyl-gamma-D-glutamyl-meso-2,6-diaminopimeloyl-D-alanyl-D-alanine:undecaprenyl-phosphate phospho-N-acetylmuramoyl-pentapeptide-transferase (EC 2.7.8.13), encoded by AM1207.
- H(+) + N-acetylmuramoyl-L-alanyl-D-glutamyl-meso-2,6-diaminopimelyl-D-alanyl-D-alanine-diphosphoundecaprenyl-N-acetylglucosamine + UDP <=> N-acetylmuramoyl-L-alanyl-D-glutamyl-meso-2,6-diaminopimelyl-D-alanyl-D-alanine-diphosphoundecaprenol + UDP-N-acetyl-alpha-D-glucosamine(2-) in the intracellular. UDP-N-acetyl-D-glucosamine:undecaprenyl-diphospho-N-acetylmuramoyl-L-alanyl-gamma-D-glutamyl-meso-2,6-diaminopimeloyl-D-alanyl-D-alanine 4-beta-N-acetylglucosaminlytransferase (EC 2.4.1.227), encoded by AM471.
- UDP-N-acetyl-alpha-D-glucosamine(2-) + phosphoenolpyruvate <=> UDP-N-acetyl-3-O-(1-carboxylatovinyl)-alpha-D-glucosamine + phosphate in the intracellular. Phosphoenolpyruvate:UDP-N-acetyl-D-glucosamine 1-carboxyvinyl-transferase (EC 2.5.1.7), encoded by AM145.

Genes: AM807, AM282, AM010, AM011, AM243, AM145, AM701, AM471, AM1207, AM205

Subsystem: Peptidoglycan biosynthesis